One subsystem of 180164.11 (emmamglass/ProbioticsAndWomensHealth), a genome-scale metabolic model of Blautia schinkii: 72 reactions and 114 genes.
The model file names no subsystems; reactions are grouped by the subsystem or pathway that their identifiers have in BiGG, VMH, KEGG or MetaCyc, so a group may be only a fragment of its pathway.
Gene identifiers with a prefix, such as msyr:CXP39_02225, appear to be sequence matches in KEGG and can belong to other species.

1. Gtp Diphosphokinase, EC 2.7.6.5
   GTP + ATP <=> AMP + Guanosine 5'-triphosphate,3'-diphosphate + 2 H+  (cytosol)
   Genes: msyr:CXP39_02225 or rum:CK1_37670 or rum:CK1_06050 or rum:CK1_04470 or ehl:EHLA_1601 or rum:CK1_37480 or blab:EYS05_15250

2. Guanosine-5'-Triphosphate,3'-Diphosphate Pyrophosphatase, EC 3.6.1.11, 3.6.1.40
   H2O + Guanosine 5'-triphosphate,3'-diphosphate => Phosphate + H+ + Guanosine 3',5'-bis(diphosphate)  (cytosol)
   Genes: blab:EYS05_00580 or tcm:HL41_06670

3. Guanosine-3',5'-bis(diphosphate) 3'-pyrophosphohydrolase, EC 3.1.7.2
   Guanosine 3',5'-bis(diphosphate) + H2O => PPi + GDP  (cytosol)
   Genes: msyr:CXP39_02225 or rum:CK1_15690 or rum:CK1_04470

4. Glutamine Ribosylpyrophosphate 5-Phosphate Amidotransferase, EC 2.4.2.14
   PRPP + H2O + L-Glutamine => 5-Phosphoribosylamine + PPi + L-Glutamate + H+  (cytosol)
   Genes: blab:EYS05_15445 or rum:CK1_18150

5. Phosphoribosylglycinamide Synthetase, EC 6.3.4.13
   ATP + Glycine + 5-Phosphoribosylamine => GAR + ADP + Phosphate + H+  (cytosol)
   Genes: blab:EYS05_17320

6. Phosphoribosylglycinamide Formyltransferase, EC 2.1.2.2
   10-Formyltetrahydrofolate + GAR <=> H+ + Tetrahydrofolate + N-Formyl-GAR  (cytosol)
   Genes: rum:CK1_20120

7. 10-Formyltetrahydrofolate:5'-phosphoribosyl-5-amino-4-, EC 2.1.2.3
   10-Formyltetrahydrofolate + AICAR <=> FAICAR + Tetrahydrofolate  (cytosol)
   Genes: rum:CK1_00700

8. IMP 1,2-hydrolase (decyclizing), EC 2.1.2.3, 3.5.4.10
   FAICAR => H2O + IMP  (cytosol)
   Genes: rum:CK1_00700 or rum:CK1_00690

9. 5'-AMP nucleotidase, EC 3.1.3.5, 3.1.3.99
   IMP + H2O <=> Phosphate + Inosine  (cytosol)
   Genes: bpro:PMF13cell1_04066 or gpa:GPA_27650 or emt:CPZ25_014430 or rum:CK1_15080 or bana:BARAN1_0251

10. Inosinase, EC 3.2.2.1, 3.2.2.2
   H2O + Inosine <=> HYXN + beta-D-Ribofuranose  (cytosol)
   Genes: blab:EYS05_07580 or blab:EYS05_03710

11. Inosine:Phosphate Alpha-D-Ribosyltransferase, EC 2.4.2.1, 2.4.2.15
   HYXN + Ribose 1-phosphate => Inosine + Phosphate  (cytosol)
   Genes: blab:EYS05_07315

12. Adenosine Deaminase, EC 3.5.4.4
   H2O + H+ + Adenosine <=> NH3 + Inosine  (cytosol)
   Genes: blab:EYS05_15465

13. Deoxyinosine:orthophosphate ribosyltransferase, EC 2.4.2.1, 2.4.2.4
   HYXN + deoxyribose-1-phosphate => Deoxyinosine + Phosphate  (cytosol)
   Genes: blab:EYS05_07315

14. Deoxyadenosine Aminohydrolase, EC 3.5.4.4
   H2O + H+ + Deoxyadenosine <=> NH3 + Deoxyinosine  (cytosol)
   Genes: blab:EYS05_15465

15. Hypoxanthine:Nad+ Oxidoreductase, EC 1.17.1.4
   H2O + NAD + HYXN <=> NADH + H+ + XAN  (cytosol)
   Genes: bce:BC3165 or bsu:BSU32510 or sgp:SpiGrapes_1153

16. Xanthosine:Orthophosphate Ribosyltransferase, EC 2.4.2.-, 2.4.2.1
   XAN + Ribose 1-phosphate => Xanthosine + Phosphate  (cytosol)
   Genes: blab:EYS05_07315

17. RXN0-363, EC 3.2.2.1, 3.2.2.8
   H2O + Xanthosine <=> D-Ribose + XAN  (cytosol)
   Genes: blab:EYS05_03710

18. Xanthine Dehydrogenase, EC 1.1.1.204, 1.17.1.4
   H2O + NAD + XAN <=> Urate + NADH + H+  (cytosol)
   Genes: bce:BC3165 or bsu:BSU32510 or sgp:SpiGrapes_1153

19. Urate,Nadh:Oxygen Oxidoreductase (5-Hydroxyisourate Forming), EC 1.14.13.113
   NADH + O2 + H+ + Urate => 5-Hydroxyisourate + H2O + NAD  (cytosol)
   Genes: kgy:EHF36_08190

20. Xmp:Pyrophosphate Phosphoribosyltransferase, EC 2.4.2.22, 2.4.2.8
   PRPP + XAN => PPi + H+ + XMP  (cytosol)
   Genes: rum:CK1_33340 or blab:EYS05_11615

21. Xanthosine 5'-Phosphate Phosphohydrolase, EC 3.1.3.5
   XMP + H2O => Phosphate + Xanthosine  (cytosol)
   Genes: bpro:PMF13cell1_04066 or gpa:GPA_27650 or emt:CPZ25_014430 or rum:CK1_15080 or bana:BARAN1_0251

22. IMP dehydrogenase, EC 1.1.1.205
   H2O + NAD + IMP <=> NADH + H+ + XMP  (cytosol)
   Genes: rum:CK1_00670 or mif:Metin_1180

23. Gmp Synthetase, EC 6.3.4.1, 6.3.5.2
   ATP + NH3 + XMP => PPi + AMP + 3 H+ + GMP  (cytosol)
   Genes: blab:EYS05_04550

24. Guanylate Kinase, EC 2.7.4.8
   GMP + ATP + H+ <=> ADP + GDP  (cytosol)
   Genes: rum:CK1_11390 or blab:EYS05_06690

25. 5'-AMP nucleotidase, EC 3.1.3.5
   H2O + GMP <=> Phosphate + Guanosine  (cytosol)
   Genes: bpro:PMF13cell1_04066 or gpa:GPA_27650 or emt:CPZ25_014430 or rum:CK1_15080 or bana:BARAN1_0251

26. Guanosine ribohydrolase, EC 3.2.2.1
   H2O + Guanosine <=> beta-D-Ribofuranose + Guanine  (cytosol)
   Genes: blab:EYS05_07580 or blab:EYS05_03710

27. Deoxyguanosine:orthophosphate ribosyltransferase, EC 2.4.2.1, 2.4.2.4
   Guanine + deoxyribose-1-phosphate => Deoxyguanosine + Phosphate  (cytosol)
   Genes: blab:EYS05_07315

28. dGTP triphosphohydrolase, EC 3.1.5.1
   H2O + dGTP <=> Deoxyguanosine + H+ + Triphosphate  (cytosol)
   Genes: rum:CK1_18310

29. Purine Nucleoside Phosphorylase, EC 2.4.2.1, 2.4.2.15
   Guanine + Ribose 1-phosphate => Guanosine + Phosphate  (cytosol)
   Genes: blab:EYS05_07315

30. Diphosphate 5-Phospho-Alpha-D-Ribosyltransferase, EC 2.4.2.22, 2.4.2.7, 2.4.2.8
   PRPP + Guanine => PPi + H+ + GMP  (cytosol)
   Genes: syf:Synpcc7942_2454 or rum:CK1_33340 or bprs:CK3_34760 or blab:EYS05_13750 or blab:EYS05_11615

31. N-Ribosyladenine Ribohydrolase, EC 3.2.2.1, 3.2.2.7
   H2O + Adenosine <=> Adenine + beta-D-Ribofuranose  (cytosol)
   Genes: blab:EYS05_07580 or blab:EYS05_03710

32. Purine Nucleoside Phosphorylase, EC 2.4.2.1
   Adenosine + Phosphate <=> Adenine + Ribose 1-phosphate  (cytosol)
   Genes: blab:EYS05_07315

33. Deoxyadenosine:orthophosphate ribosyltransferase, EC 2.4.2.1
   Adenine + deoxyribose-1-phosphate => Deoxyadenosine + Phosphate  (cytosol)
   Genes: blab:EYS05_07315

34. ADENPRIBOSYLTRAN-RXN, EC 2.4.2.7, 2.4.2.8
   PRPP + Adenine => PPi + AMP + H+  (cytosol)
   Genes: syf:Synpcc7942_2454 or bprs:CK3_34760 or blab:EYS05_13750 or blab:EYS05_11615

35. Amp Phosphoribohydrolase, EC 3.2.2.4
   H2O + AMP <=> alpha-D-Ribose 5-phosphate + Adenine  (cytosol)
   Genes: mec:Q7C_2179

36. GMP synthase, EC 6.3.5.2
   H2O + ATP + L-Glutamine + XMP => PPi + AMP + L-Glutamate + 3 H+ + GMP  (cytosol)
   Genes: blab:EYS05_04550

37. Hypoxanthine Phosphoribosyltransferase, EC 2.4.2.8
   PRPP + HYXN => PPi + H+ + IMP  (cytosol)
   Genes: blab:EYS05_11615

38. ADENYLOSUCCINATE-SYNTHASE-RXN, EC 6.3.4.4
   GTP + L-Aspartate + IMP => Phosphate + GDP + 2 H+ + Adenylosuccinate  (cytosol)
   Genes: rum:CK1_35320

39. 6-N-(1,2-dicarboxyethyl)AMP AMP-lyase, EC 4.3.2.2
   Adenylosuccinate <=> AMP + Fumarate  (cytosol)
   Genes: rum:CK1_35310

40. 6-N-(1,2-Dicarboxyethyl)Amp Amp-Lyase, EC 4.3.2.2
   SAICAR <=> Fumarate + AICAR  (cytosol)
   Genes: rum:CK1_35310

41. Phosphoribosylformylglycinamidine Synthase, EC 6.3.5.3
   N-Formyl-GAR + H2O + ATP + L-Glutamine => ADP + Phosphate + L-Glutamate + H+ + 5'-Phosphoribosylformylglycinamidine  (cytosol)
   Genes: rum:CK1_33410

42. Phosphoribosylformylglycinamidine Cyclo-Ligase, EC 6.3.3.1
   5'-Phosphoribosylformylglycinamidine + ATP <=> AIR + ADP + Phosphate + H+  (cytosol)
   Genes: rum:CK1_20110 or clt:CM240_2724 or bpro:PMF13cell1_05378 or ruk:A4V00_16220

43. Sulfate Adenylyltransferase, EC 2.7.7.4
   APS + PPi => Sulfate + ATP  (cytosol)
   Genes: rpt:Rpal_0824 or ttm:Tthe_1587 or sta:STHERM_c16170 or gao:A2G06_08380 or rpc:RPC_4017 or mee:DA075_27050 or apai:APAC_2597 or ctyk:CTK_C12920 or rum:CK1_29030 or blab:EYS05_06465 or maqu:Maq22A_c18930 or brq:CIT40_27720

44. Adenylylsulfate Kinase, EC 2.7.1.25
   ATP + APS <=> 3-phosphoadenylylsulfate + ADP + H+  (cytosol)
   Genes: rpt:Rpal_0824 or sta:STHERM_c16170 or rpc:RPC_4017 or ctyk:CTK_C12920 or brq:CIT40_27720

45. 3.6.4.9-RXN, EC 3.6.1.15, 3.6.1.3, 3.6.1.5
   H2O + ATP => ADP + Phosphate + H+  (cytosol)
   Genes: rob:CK5_22810 or saf:SULAZ_1426 or aar:Acear_1954 or acac:EYQ97_08600 or dvl:Dvul_0060 or rum:CK1_08220 or dmt:DESME_11425 or pbt:ING2E5B_2144 or csc:Csac_0225 or aaxa:NCTC10138_00241 or kur:ASO14_290

46. Adenylate Cyclase, Nucleus, EC 4.6.1.1
   ATP => cAMP + PPi + H+  (cytosol)
   Genes: alti:ALE3EI_1099 or mtun:MTUNDRAET4_3141 or arp:NIES39_E02730 or aba:Acid345_2395 or len:LEP3755_10520 or dsf:UWK_00157 or star:G3545_23690 or lep:Lepto7376_4199 or noh:G5V57_17540 or rga:RGR602_CH00817 or rhl:LPU83_pLPU83d0820 or teh:GKE56_07695 or lep:Lepto7376_0945 or ter:Tery_3412 or bof:FQV39_14950 or tig:THII_0449 or blab:EYS05_02645 or abac:LuPra_00042 or rhz:RHPLAN_22740 or doe:DENOEST_3359 or dwd:DSCW_13720 or oac:Oscil6304_3947 or lfs:HFV01_24045 or mic:Mic7113_5472

47. Adenosine 3',5'-Phosphate 5'-Nucleotidohydrolase, Nucleus, EC 3.1.4.17, 3.1.4.53
   H2O + cAMP => AMP + H+  (cytosol)
   Genes: epe:CI789_05505 or ccoh:SAMEA4530647_0482 or nbv:T478_0418 or fsy:FsymDg_3445

48. Guanylate Cyclase, Nucleus, EC 4.6.1.1, 4.6.1.2
   GTP => cGMP + PPi + H+  (cytosol)
   Genes: alti:ALE3EI_1099 or mtun:MTUNDRAET4_3141 or arp:NIES39_E02730 or aba:Acid345_2395 or len:LEP3755_10520 or dsf:UWK_00157 or star:G3545_23690 or lep:Lepto7376_4199 or noh:G5V57_17540 or rga:RGR602_CH00817 or rhl:LPU83_pLPU83d0820 or teh:GKE56_07695 or lep:Lepto7376_0945 or ter:Tery_3412 or bof:FQV39_14950 or tig:THII_0449 or blab:EYS05_02645 or abac:LuPra_00042 or rhz:RHPLAN_22740 or doe:DENOEST_3359 or dwd:DSCW_13720 or oac:Oscil6304_3947 or lfs:HFV01_24045 or mic:Mic7113_5472

49. 1-(5'-Phosphoribosyl)-5-Amino-4-Imidazolecarboxamide:Pyrophosphate Phosphoribosyltransferase, EC 2.4.2.7
   5-Amino-4-imidazolecarboxyamide + PRPP => AICAR + PPi + H+  (cytosol)
   Genes: syf:Synpcc7942_2454 or bprs:CK3_34760 or blab:EYS05_13750

50. 2'-Deoxyguanosine 5'-diphosphate:oxidized-thioredoxin, EC 1.17.4.1
   GDP + trdrd <=> H2O + dGDP + trdox  (cytosol)
   Genes: ddl:Desdi_0256 or mev:Metev_0772

51. Dgmp Phosphotransferase, EC 2.7.4.12, 2.7.4.8
   dGMP + ATP + H+ <=> dGDP + ADP  (cytosol)
   Genes: rum:CK1_11390 or blab:EYS05_06690

52. dATP:pyruvate O2-phosphotransferase, EC 2.7.1.40
   Phosphoenolpyruvate + H+ + dGDP <=> Pyruvate + dGTP  (cytosol)
   Genes: blab:EYS05_16580

53. GTP:pyruvate 2-O-phosphotransferase, EC 2.7.1.40
   GDP + Phosphoenolpyruvate + H+ <=> Pyruvate + GTP  (cytosol)
   Genes: blab:EYS05_16580

54. dATP:pyruvate 2-O-phosphotransferase, EC 2.7.1.40
   Phosphoenolpyruvate + H+ + dADP <=> Pyruvate + dATP  (cytosol)
   Genes: blab:EYS05_16580

55. 2'-Deoxyguanosine 5'-triphosphate diphosphohydrolase, EC 3.6.1.-, 3.6.1.19
   H2O + dGTP => PPi + 2 H+ + dGMP  (cytosol)
   Genes: blab:EYS05_09875 or mgg:MPLG2_3903 or ntr:B0W44_04475 or pbq:C3V37_07720

56. 2'-Deoxyguanosine 5'-monophosphate phosphohydrolase, EC 3.1.3.5
   H2O + dGMP => Phosphate + Deoxyguanosine  (cytosol)
   Genes: bpro:PMF13cell1_04066 or gpa:GPA_27650 or emt:CPZ25_014430 or rum:CK1_15080 or bana:BARAN1_0251

57. 2'-Deoxyadenosine 5'-diphosphate:oxidized-thioredoxin, EC 1.17.4.1
   ADP + trdrd <=> H2O + dADP + trdox  (cytosol)
   Genes: ddl:Desdi_0256 or mev:Metev_0772

58. Atp:Damp Phosphotransferase, EC 2.7.4.11, 2.7.4.3
   ATP + H+ + dAMP <=> ADP + dADP  (cytosol)
   Genes: rum:CK1_33100

59. 5'-Nucleotidase, EC 3.1.3.5
   H2O + AMP => Phosphate + Adenosine  (cytosol)
   Genes: bpro:PMF13cell1_04066 or gpa:GPA_27650 or emt:CPZ25_014430 or rum:CK1_15080 or bana:BARAN1_0251

60. 2'-Deoxyadenosine 5'-monophosphate phosphohydrolase, EC 3.1.3.5
   dAMP + H2O => Phosphate + Deoxyadenosine  (cytosol)
   Genes: bpro:PMF13cell1_04066 or gpa:GPA_27650 or emt:CPZ25_014430 or rum:CK1_15080 or bana:BARAN1_0251

61. 5-carboxyamino-1-(5-phospho-D-ribosyl)imidazole carboxymutase, EC 5.4.99.18
   5'-Phosphoribosyl-4-carboxy-5-aminoimidazole => 5-phosphoribosyl-5-carboxyaminoimidazole + H+  (cytosol)
   Genes: tce:A3L02_01420 or rum:CK1_20100

62. 2'-Deoxyinosine-5'-triphosphate pyrophosphohydrolase, EC 3.6.1.-, 3.6.1.19
   dITP + H2O => dIMP + PPi + 2 H+  (cytosol)
   Genes: blab:EYS05_09875 or mgg:MPLG2_3903 or ntr:B0W44_04475 or pbq:C3V37_07720

63. XTP pyrophosphohydrolase, EC 3.6.1.-, 3.6.1.19, 3.6.1.66
   XTP + H2O => PPi + 2 H+ + XMP  (cytosol)
   Genes: blab:EYS05_09875 or mgg:MPLG2_3903 or ntr:B0W44_04475 or pbq:C3V37_07720

64. GTP diphosphohydrolase (diphosphate-forming), EC 3.6.1.19, 3.6.1.8
   H2O + GTP => PPi + 2 H+ + GMP  (cytosol)
   Genes: blab:EYS05_09875 or mgg:MPLG2_3903 or ntr:B0W44_04475 or pbq:C3V37_07720

65. Inosine 5'-triphosphate pyrophosphohydrolase, EC 3.6.1.-, 3.6.1.19, 3.6.1.8
   H2O + ITP => PPi + 2 H+ + IMP  (cytosol)
   Genes: blab:EYS05_09875 or mgg:MPLG2_3903 or ntr:B0W44_04475 or pbq:C3V37_07720

66. Adp-Ribose Pyrophosphatase, EC 3.6.1.-, 3.6.1.13, 3.6.1.21
   ADPribose + H2O => AMP + 2 H+ + ribose-5-phosphate  (cytosol)
   Genes: rum:CK1_23990

67. ATP:carbamate phosphotransferase, EC 2.7.2.2
   ADP + 2 H+ + Carbamoylphosphate => ATP + CO2 + NH3  (cytosol)
   Genes: rum:CK1_22800

68. Phosphoribosylaminoimidazole-Succinocarboxamide Synthetase, EC 6.3.2.6
   ATP + L-Aspartate + 5'-Phosphoribosyl-4-carboxy-5-aminoimidazole => ADP + Phosphate + 2 H+ + SAICAR  (cytosol)
   Genes: rum:CK1_36450

69. APS:ATP adenylyltransferase, EC 2.7.7.53
   ATP + APS => Sulfate + H+ + AppppA  (cytosol)
   Genes: tlt:OCC_09334

70. P1,P4-Bis(5'-Adenosyl)-Tetraphosphate Adenylohydrolase, EC 3.6.1.17, 3.6.1.61
   AppppA + H2O <=> ATP + AMP + H+  (cytosol)
   Genes: msv:Mesil_0927

71. ADP:ATP adenylyltransferase, EC 2.7.7.53
   ATP + ADP => Phosphate + H+ + AppppA  (cytosol)
   Genes: tlt:OCC_09334

72. Adenylokinase, EC 2.7.4.3
   ATP + AMP + H+ <=> 2 ADP  (cytosol)
   Genes: rum:CK1_33100

Genes: msyr:CXP39_02225, rum:CK1_15690, rum:CK1_04470, rum:CK1_37670, rum:CK1_06050, ehl:EHLA_1601, rum:CK1_37480, blab:EYS05_15250, blab:EYS05_15445, rum:CK1_18150, rum:CK1_11390, blab:EYS05_06690, rpt:Rpal_0824, ttm:Tthe_1587, sta:STHERM_c16170, gao:A2G06_08380, rpc:RPC_4017, mee:DA075_27050, apai:APAC_2597, ctyk:CTK_C12920, rum:CK1_29030, blab:EYS05_06465, maqu:Maq22A_c18930, brq:CIT40_27720, rob:CK5_22810, saf:SULAZ_1426, aar:Acear_1954, acac:EYQ97_08600, dvl:Dvul_0060, rum:CK1_08220, dmt:DESME_11425, pbt:ING2E5B_2144, csc:Csac_0225, aaxa:NCTC10138_00241, kur:ASO14_290, blab:EYS05_07315, alti:ALE3EI_1099, mtun:MTUNDRAET4_3141, arp:NIES39_E02730, aba:Acid345_2395, len:LEP3755_10520, dsf:UWK_00157, star:G3545_23690, lep:Lepto7376_4199, noh:G5V57_17540, rga:RGR602_CH00817, rhl:LPU83_pLPU83d0820, teh:GKE56_07695, lep:Lepto7376_0945, ter:Tery_3412, bof:FQV39_14950, tig:THII_0449, blab:EYS05_02645, abac:LuPra_00042, rhz:RHPLAN_22740, doe:DENOEST_3359, dwd:DSCW_13720, oac:Oscil6304_3947, lfs:HFV01_24045, mic:Mic7113_5472, rum:CK1_35310, rum:CK1_20110, clt:CM240_2724, bpro:PMF13cell1_05378, ruk:A4V00_16220, blab:EYS05_17320, epe:CI789_05505, ccoh:SAMEA4530647_0482, nbv:T478_0418, fsy:FsymDg_3445, syf:Synpcc7942_2454, bprs:CK3_34760, blab:EYS05_13750, blab:EYS05_11615, rum:CK1_33340, ddl:Desdi_0256, mev:Metev_0772, bpro:PMF13cell1_04066, gpa:GPA_27650, emt:CPZ25_014430, rum:CK1_15080, bana:BARAN1_0251, tce:A3L02_01420, rum:CK1_20100, rum:CK1_00700, rum:CK1_00690, rum:CK1_00670, mif:Metin_1180, bce:BC3165, bsu:BSU32510, sgp:SpiGrapes_1153, blab:EYS05_09875, mgg:MPLG2_3903, ntr:B0W44_04475, pbq:C3V37_07720, rum:CK1_23990, rum:CK1_22800, mec:Q7C_2179, rum:CK1_33410, rum:CK1_36450, rum:CK1_35320, blab:EYS05_00580, tcm:HL41_06670, kgy:EHF36_08190, blab:EYS05_07580, blab:EYS05_03710, rum:CK1_20120, rum:CK1_18310, msv:Mesil_0927, blab:EYS05_16580, tlt:OCC_09334, blab:EYS05_04550, rum:CK1_33100, blab:EYS05_15465

Subsystem: Purine metabolism